Path2Models BMID000000140308: Propanoate metabolism
Organism: Leptospira borgpetersenii serovar Hardjo-bovis (strain JB197)
10 reactions and 13 genes.
The model assigns no subsystems; reactions are grouped by the KEGG pathway of their KEGG reaction, so a group may be only a fragment of its pathway. Arrows are two-way because the pipeline did not curate directions.

reaction | equation | compartment | EC | gene rule | PMID
MNXR341_i: Acetyl-CoA:acetyl-CoA C-acetyltransferase | CoA + acetoacetyl-CoA(4-) <=> 2 acetyl-CoA(4-) | intracellular | 2.3.1.16, 2.3.1.9 | LBJ_2862 or LBJ_2901 | -
MNXR3520_i: glycerone-phosphate phosphate-lyase (methylglyoxal-forming) | methylglyoxal + phosphate <=> glycerone phosphate | intracellular | 4.2.3.3 | LBJ_0865 | -
MNXR5630_i: Propionyladenylate:CoA propionyltransferase | H(+) + AMP + propionyl-CoA(4-) <=> CoA + propanoyl-AMP(1-) | intracellular | 6.2.1.1, 6.2.1.17 | LBJ_2938 | -
MNXR5887_i: ATP:propanoate adenylyltransferase | H(+) + ATP + propionate <=> diphosphate(3-) + propanoyl-AMP(1-) | intracellular | 2.8.3.1, 6.2.1.1, 6.2.1.17 | LBJ_2938 | -
MNXR59645_i: Propanoyl-CoA:(acceptor) 2,3-oxidoreductase | Electron-transferring flavoprotein + propionyl-CoA(4-) <=> a reduced electron-transfer flavoprotein + acryloyl-CoA(4-) | intracellular | 1.3.8.7, 1.3.99.3 | LBJ_1583 or LBJ_2860 | -
MNXR4458_i: 3-Hydroxypropionyl-CoA hydro-lyase | H2O + acryloyl-CoA(4-) <=> 3-hydroxypropanoyl-CoA(4-) | intracellular | 4.2.1.116, 4.2.1.17 | LBJ_0289 | -
MNXR8529_i: 1-aminocyclopropane-1-carboxylate aminohydrolase (isomerizing) | NH4(+) + 2-oxobutanoate <=> 1-aminocyclopropanecarboxylic acid zwitterion + H2O | intracellular | 3.5.99.7 | LBJ_1506 | -
MNXR4958_i: Succinate:CoA ligase (ADP-forming) | ADP + phosphate + succinyl-CoA(5-) <=> CoA + succinate(2-) + ATP | intracellular | 6.2.1.4, 6.2.1.5 | LBJ_2273 or LBJ_2274 | -
MNXR55927_i: Succinate:CoA ligase (GDP-forming) | H(+) + CoA + succinate(2-) + GTP <=> GDP(2-) + phosphate + succinyl-CoA(5-) | intracellular | 6.2.1.4 | LBJ_2273 or LBJ_2274 | -
MNXR3604_i: (R)-Methylmalonyl-CoA CoA-carbonylmutase | succinyl-CoA(5-) <=> (R)-methylmalonyl-CoA(5-) | intracellular | 5.4.99.2 | LBJ_2060 or LBJ_4126 or LBJ_4127 | -

Genes: LBJ_2273, LBJ_2274, LBJ_2862, LBJ_2901, LBJ_2060, LBJ_4126, LBJ_4127, LBJ_0289, LBJ_0865, LBJ_2938, LBJ_1583, LBJ_2860, LBJ_1506